Pathway: Lipoic acid metabolism - Salmonella enterica subsp. enterica serovar Typhimurium SL1344
KEGG pathway sey00785
Organism: Salmonella enterica subsp. enterica serovar Typhimurium SL1344 (Prokaryotes > Bacteria > Enterobacteria > Salmonella)
Projected from a reference pathway through KEGG orthologs, so not all of it need apply to this organism.
Class: Metabolism > Metabolism of cofactors and vitamins

Pyruvate oxidation, pyruvate => acetyl-CoA (module M00307, complete in this genome):
Step 1: Pyruvate + Thiamin diphosphate => 2-(alpha-Hydroxyethyl)thiamine diphosphate. Pyruvate + Thiamin diphosphate <=> 2-(alpha-Hydroxyethyl)thiamine diphosphate + CO2 (R00014, EC 1.2.4.1). Catalysed by pyruvate dehydrogenase E1 component: aceE (SL1344_0152).
Step 2: 2-(alpha-Hydroxyethyl)thiamine diphosphate + Enzyme N6-(lipoyl)lysine <=> [Dihydrolipoyllysine-residue acetyltransferase] S-acetyldihydrolipoyllysine + Thiamin diphosphate (R03270, EC 1.2.4.1). Catalysed by pyruvate dehydrogenase E1 component: aceE.
Step 3: [Dihydrolipoyllysine-residue acetyltransferase] S-acetyldihydrolipoyllysine => Acetyl-CoA + Enzyme N6-(dihydrolipoyl)lysine. Acetyl-CoA + Enzyme N6-(dihydrolipoyl)lysine <=> CoA + [Dihydrolipoyllysine-residue acetyltransferase] S-acetyldihydrolipoyllysine (R02569, EC 2.3.1.12). Catalysed by pyruvate dehydrogenase E2 component (dihydrolipoyllysine-residue acetyltransferase): aceF (SL1344_0153).
- Alternative to steps 1-3: Pyruvate => Acetyl-CoA. Pyruvate + CoA + NAD+ <=> Acetyl-CoA + CO2 + NADH + H+ (R00209, EC 1.2.1.104). Catalysed by pyruvate dehydrogenase E1 component: aceE; dihydrolipoyl dehydrogenase: lpdA (SL1344_0154); pyruvate dehydrogenase E2 component (dihydrolipoyllysine-residue acetyltransferase): aceF. Alternatively: 2 Reduced ferredoxin + Acetyl-CoA + CO2 + 2 H+ <=> 2 Oxidized ferredoxin + Pyruvate + CoA (R01196, EC 1.2.7.1). Catalysed by pyruvate-ferredoxin/flavodoxin oxidoreductase: nifJ (SL1344_1581). Alternatively: Pyruvate + CoA + Oxidized flavodoxin <=> Acetyl-CoA + CO2 + Reduced flavodoxin (R10866, EC 1.2.8.1). Catalysed by pyruvate-ferredoxin/flavodoxin oxidoreductase: nifJ.
Step 4: Enzyme N6-(dihydrolipoyl)lysine <=> Enzyme N6-(lipoyl)lysine. Enzyme N6-(dihydrolipoyl)lysine + NAD+ <=> Enzyme N6-(lipoyl)lysine + NADH + H+ (R07618, EC 1.8.1.4). Catalysed by dihydrolipoyl dehydrogenase: lpdA.

Lipoic acid biosynthesis, plants and bacteria, octanoyl-ACP => dihydrolipoyl-E2/H (module M00881, complete in this genome):
Step 1: Octanoyl-[acp] => [Lipoyl-carrier protein E2]-N6-octanoyl-L-lysine. Octanoyl-[acp] + Lipoyl-carrier protein E2 <=> [Lipoyl-carrier protein E2]-N6-octanoyl-L-lysine + Acyl-carrier protein (R12427, EC 2.3.1.181). Catalysed by lipoyl(octanoyl) transferase: lipB (SL1344_0623).
Step 2: [Lipoyl-carrier protein E2]-N6-octanoyl-L-lysine => Enzyme N6-(dihydrolipoyl)lysine. [Lipoyl-carrier protein E2]-N6-octanoyl-L-lysine + [Fe-S] cluster scaffold protein carrying a [4Fe-4S]2+ cluster + 2 S-Adenosyl-L-methionine + 2 Reduced [2Fe-2S] ferredoxin + 8 H+ <=> Enzyme N6-(dihydrolipoyl)lysine + [Fe-S] cluster scaffold protein + 2 Hydrogen sulfide + 4 Fe2+ + 2 L-Methionine + 2 5'-Deoxyadenosine + 2 Oxidized [2Fe-2S] ferredoxin (R12423, EC 2.8.1.8). Catalysed by lipoyl synthase: lipA (SL1344_0621).
Step 3: From the substrate of step 1: Octanoyl-[acp] => [Glycine cleavage system H]-N6-octanoyl-L-lysine. Octanoyl-[acp] + Glycine cleavage system H <=> [Glycine cleavage system H]-N6-octanoyl-L-lysine + Acyl-carrier protein (R12428, EC 2.3.1.181). Catalysed by lipoyl(octanoyl) transferase: lipB.
Step 4: [Glycine cleavage system H]-N6-octanoyl-L-lysine => Dihydrolipoylprotein. [Glycine cleavage system H]-N6-octanoyl-L-lysine + [Fe-S] cluster scaffold protein carrying a [4Fe-4S]2+ cluster + 2 S-Adenosyl-L-methionine + 2 Reduced [2Fe-2S] ferredoxin + 8 H+ <=> Dihydrolipoylprotein + [Fe-S] cluster scaffold protein + 2 Hydrogen sulfide + 4 Fe2+ + 2 L-Methionine + 2 5'-Deoxyadenosine + 2 Oxidized [2Fe-2S] ferredoxin (R12424, EC 2.8.1.8). Catalysed by lipoyl synthase: lipA.

Glycine cleavage system (module M00621, complete in this genome):
Step 1: Glycine + Lipoylprotein <=> [Protein]-S8-aminomethyldihydrolipoyllysine + CO2 (R03425, EC 1.4.4.2). Catalysed by glycine cleavage system P protein (glycine dehydrogenase): gcvP (SL1344_3029).
Step 2: [Protein]-S8-aminomethyldihydrolipoyllysine + Tetrahydrofolate <=> Dihydrolipoylprotein + 5,10-Methylenetetrahydrofolate + Ammonia (R04125, EC 2.1.2.10). Catalysed by glycine cleavage system T protein (aminomethyltransferase): gcvT (SL1344_3031).
Step 3: Dihydrolipoylprotein <=> Lipoylprotein. Dihydrolipoylprotein + NAD+ <=> Lipoylprotein + NADH + H+ (R03815, EC 1.8.1.4). Catalysed by dihydrolipoyl dehydrogenase: lpdA.
Step 4: From the substrate of step 2: Glycine + Tetrahydrofolate => Ammonia + 5,10-Methylenetetrahydrofolate. Glycine + Tetrahydrofolate + NAD+ <=> 5,10-Methylenetetrahydrofolate + Ammonia + CO2 + NADH + H+ (R01221, EC 1.4.1.27). Catalysed by glycine cleavage system P protein (glycine dehydrogenase): gcvP; dihydrolipoyl dehydrogenase: lpdA; glycine cleavage system T protein (aminomethyltransferase): gcvT; glycine cleavage system H protein: gcvH (SL1344_3030).

Further reactions:
- 2-Oxoglutarate + Thiamin diphosphate => 3-Carboxy-1-hydroxypropyl-ThPP. 2-Oxoglutarate + Thiamin diphosphate <=> 3-Carboxy-1-hydroxypropyl-ThPP + CO2 (R00621, EC 1.2.4.2). Catalysed by 2-oxoglutarate dehydrogenase E1 component: sucA (SL1344_0718).
- 3-Carboxy-1-hydroxypropyl-ThPP + Enzyme N6-(lipoyl)lysine <=> [Dihydrolipoyllysine-residue succinyltransferase] S-succinyldihydrolipoyllysine + Thiamin diphosphate (R03316, EC 1.2.4.2). Catalysed by 2-oxoglutarate dehydrogenase E1 component: sucA.
- [Dihydrolipoyllysine-residue succinyltransferase] S-glutaryldihydrolipoyllysine => Enzyme N6-(dihydrolipoyl)lysine + Glutaryl-CoA. Glutaryl-CoA + Enzyme N6-(dihydrolipoyl)lysine <=> CoA + [Dihydrolipoyllysine-residue succinyltransferase] S-glutaryldihydrolipoyllysine (R02571, EC 2.3.1.61). Catalysed by 2-oxoglutarate dehydrogenase E2 component (dihydrolipoamide succinyltransferase): sucB (SL1344_0719).
- [Dihydrolipoyllysine-residue succinyltransferase] S-succinyldihydrolipoyllysine => Succinyl-CoA + Enzyme N6-(dihydrolipoyl)lysine. Succinyl-CoA + Enzyme N6-(dihydrolipoyl)lysine <=> CoA + [Dihydrolipoyllysine-residue succinyltransferase] S-succinyldihydrolipoyllysine (R02570, EC 2.3.1.61). Catalysed by 2-oxoglutarate dehydrogenase E2 component (dihydrolipoamide succinyltransferase): sucB.
- (R)-Lipoate => Lipoyl-AMP. ATP + (R)-Lipoate <=> Diphosphate + Lipoyl-AMP (R07770, EC 6.3.1.20). Catalysed by lipoate---protein ligase: lplA (SL1344_4503).
- Octanoic acid => [Lipoyl-carrier protein E2]-N6-octanoyl-L-lysine. ATP + Octanoic acid + Lipoyl-carrier protein E2 <=> [Lipoyl-carrier protein E2]-N6-octanoyl-L-lysine + AMP + Diphosphate (R12429, EC 6.3.1.20). Catalysed by lipoate---protein ligase: lplA.
- (R)-Lipoate => Lipoylprotein. ATP + (R)-Lipoate + Glycine cleavage system H <=> Lipoylprotein + AMP + Diphosphate (R12433, EC 6.3.1.20). Catalysed by lipoate---protein ligase: lplA.
- Dihydrolipoate => Dihydrolipoyl-AMP. ATP + Dihydrolipoate <=> Dihydrolipoyl-AMP + Diphosphate (R12434). Catalysed by lipoate---protein ligase: lplA.
- (R)-Lipoate => Enzyme N6-(lipoyl)lysine. ATP + (R)-Lipoate + Lipoyl-carrier protein E2 <=> Enzyme N6-(lipoyl)lysine + AMP + Diphosphate (R12449, EC 6.3.1.20). Catalysed by lipoate---protein ligase: lplA.

Modules complete in this genome:
- Glycine cleavage system (M00621)
- Pyruvate oxidation, pyruvate => acetyl-CoA (M00307)
- Lipoic acid biosynthesis, plants and bacteria, octanoyl-ACP => dihydrolipoyl-E2/H (M00881)
